One subsystem of Gut microbiome atlas model msp_0368c, a genome-scale metabolic model of Aeromonas veronii (metagenomic species pangenome msp_0368c): 23 reactions.
The model file names no subsystems; reactions are grouped by the subsystem or pathway that their identifiers have in BiGG, VMH, KEGG or MetaCyc, so a group may be only a fragment of its pathway.

- 2-Oxoglutarate + L-Tyrosine <-> L-Glutamate + p-hydroxyphenylpyruvate in the cytosol. L-Tyrosine:2-oxoglutarate aminotransferase (EC 2.6.1.1, 2.6.1.1, 2.6.1.9, 2.6.1.5, 2.6.1.57, 2.6.1.9), no gene assigned.
- H2O + 4-Hydroxybenzoyl-CoA -> CoA + H+ + 4-Hydroxybenzoate in the cytosol. 4-Hydroxybenzoyl-CoA hydrolase (EC 3.1.2.23), no gene assigned.
- 4-Hydroxybenzoate + Farnesylfarnesylgeraniol -> PPi + 3-Octaprenyl-4-hydroxybenzoate in the cytosol. Hydroxybenzoate octaprenyltransferase (EC 2.5.1.-), no gene assigned.
- H+ + 3-Octaprenyl-4-hydroxybenzoate -> CO2 + 2-Octaprenylphenol in the cytosol. Octaprenyl-hydroxybenzoate decarboxylase (EC 4.1.1.-), no gene assigned.
- NADPH + O2 + H+ + 2-Octaprenylphenol -> H2O + NADP + 2-Octaprenyl-6-hydroxyphenol in the cytosol. rxn03394 (EC 1.14.13.-), no gene assigned.
- S-Adenosyl-L-methionine + 2-Octaprenyl-6-hydroxyphenol -> S-Adenosyl-homocysteine + H+ + 2-Octaprenyl-6-methoxyphenol in the cytosol. 2-octaprenyl-6-hydroxyphenol methylase (EC 2.1.1.64), no gene assigned.
- S-Adenosyl-L-methionine + 2-Octaprenyl-3-methyl-5-hydroxy-6-methoxy-1,4-benzoquinone <-> S-Adenosyl-homocysteine + Ubiquinone-8 in the cytosol. 3-demethylubiquinone-9 3-o-methyltransferase (EC 2.1.1.64), no gene assigned.
- S-Adenosyl-L-methionine + 3-Polyprenylcatechol <-> S-Adenosyl-homocysteine + 2-Polyprenyl-6-methoxyphenol in the cytosol. S-adenosyl-L-methionine:3-polyprenylcatechol 1-O-methyltransferase (EC 2.1.1.-), no gene assigned.
- NADPH + O2 + 2-Octaprenyl-6-methoxyphenol -> H2O + NADP + H+ + 2-Octaprenyl-6-methoxy-1,4-benzoquinone in the cytosol. rxn03396 (EC 1.14.13.-), no gene assigned.
- S-Adenosyl-L-methionine + 2-Octaprenyl-6-methoxy-1,4-benzoquinone -> S-Adenosyl-homocysteine + H+ + 2-Octaprenyl-3-methyl-6-methoxy-1,4-benzoquinone in the cytosol. rxn03397 (EC 2.1.1.-), no gene assigned.
- NADPH + O2 + 2-Octaprenyl-3-methyl-6-methoxy-1,4-benzoquinone -> H2O + NADP + 2-Octaprenyl-3-methyl-5-hydroxy-6-methoxy-1,4-benzoquinone in the cytosol. 2-Octaprenyl-3-methyl-6-methoxy-1,4-benzoquinone ,NADPH2:oxygen (EC 1.14.13.-), no gene assigned.
- Chorismate -> Pyruvate + 4-Hydroxybenzoate in the cytosol. chorismate pyruvate-lyase (4-hydroxybenzoate-forming) (EC 4.1.3.40), no gene assigned.
- Chorismate <-> Isochorismate in the cytosol. Chorismate hydroxymutase (EC 5.4.4.2, 5.4.99.6), no gene assigned.
- 2-Oxoglutarate + H+ + Isochorismate -> CO2 + 2-Succinyl-5-enolpyruvyl-6-hydroxy-3-cyclohexene-1-carboxylate in the cytosol. 2-succinyl-5-enolpyruvyl-6-hydroxy-3-cyclohexene-1-carboxylate (EC 2.2.1.9), no gene assigned.
- 2-Succinyl-5-enolpyruvyl-6-hydroxy-3-cyclohexene-1-carboxylate -> Pyruvate + SHCHC in the cytosol. 2-succinyl-6-hydroxy-2,4-cyclohexadiene-1-carboxylate synthase (EC 4.2.99.20), no gene assigned.
- SHCHC -> H2O + Succinylbenzoate in the cytosol. O-succinylbenzoate-CoA synthase (EC 4.2.1.-, 4.2.1.113), no gene assigned.
- ATP + CoA + H+ + Succinylbenzoate -> PPi + AMP + Succinylbenzoyl-CoA in the cytosol. O-Succinylbenzoate:CoA ligase (AMP-forming) (EC 6.2.1.26), no gene assigned.
- H+ + Succinylbenzoyl-CoA -> H2O + 1,4-Dihydroxy-2-naphthoyl-CoA in the cytosol. rxn05024 (EC 4.1.3.36), no gene assigned.
- 1-4-Dihydroxy-2-naphthoate + Phytyl diphosphate -> CO2 + PPi + H+ + Demethylphylloquinone in the cytosol. rxn04673 (EC 2.5.1.-), no gene assigned.
- S-Adenosyl-L-methionine + Demethylphylloquinone -> S-Adenosyl-homocysteine + H+ + Vitamin K1 in the cytosol. rxn04674 (EC 2.1.1.-), no gene assigned.
- S-Adenosyl-L-methionine + H+ + 2dmmq7 -> S-Adenosyl-homocysteine + mql7 in the cytosol. s-adenosylmethione:2-demethylmenaquinol methyltransferase (EC 2.1.1.-), no gene assigned.
- CO2 + 2-Polyprenylphenol <-> H+ + 4-Hydroxy-3-polyprenylbenzoate in the cytosol. rxn11642 (EC 4.1.1.-), no gene assigned.
- NADPH + O2 + 2-Polyprenylphenol -> H2O + NADP + 3-Polyprenylcatechol in the cytosol. 2-polyprenylphenol,NADPH:oxygen oxidoreductase (6-hydroxylating), no gene assigned.

Subsystem: Ubiquinone and other terpenoid-quinone biosynthesis